Glycolysis / Gluconeogenesis in Streptococcus sobrinus
Subsystem of 1310.8 (emmamglass/PATHGENN), a genome-scale metabolic model of Streptococcus sobrinus. It holds 26 reactions and 42 genes.
The model file names no subsystems; reactions are grouped by the subsystem or pathway that their identifiers have in BiGG, VMH, KEGG or MetaCyc, so a group may be only a fragment of its pathway.
The model names genes by KEGG entries, such as sof:NCTC11214_02786. These are probably homologs, not this organism's own genes.

reaction | equation | compartment | EC | gene rule | PMID
Salicin 6-phosphate glucohydrolase | Salicin-6P + H2O <=> Saligenin + beta-D-Glucose 6-phosphate | cytosol | 3.2.1.86 | sof:NCTC11214_02786 or ssob:DK181_04990 or ppq:PPSQR21_041990 or ssob:DK181_05270 | -
Arbutin 6-phosphate glucohydrolase | Arbutin-6P + H2O <=> Quinol + beta-D-Glucose 6-phosphate | cytosol | 3.2.1.86 | sof:NCTC11214_02786 or ssob:DK181_04990 or ppq:PPSQR21_041990 or ssob:DK181_05270 | -
Glucose-6-Phosphate Isomerase | D-glucose-6-phosphate <=> beta-D-Glucose 6-phosphate | cytosol | 5.1.3.15, 5.3.1.9 | ssob:DK181_09755 or erd:G7062_03030 | -
Glucose-6-Phosphate Isomerase | beta-D-Glucose 6-phosphate <=> D-fructose-6-phosphate | cytosol | 5.3.1.9 | ssob:DK181_09755 or erd:G7062_03030 | -
Glucokinase | ATP + beta-D-Glucose <=> ADP + H+ + beta-D-Glucose 6-phosphate | cytosol | 2.7.1.1, 2.7.1.2 | lcr:LCRIS_00900 or ssob:DK181_08020 | -
Phosphoglucomutase | Glucose-1-phosphate <=> D-glucose-6-phosphate | cytosol | 5.4.2.2, 5.4.2.5 | salx:SALLE_v1c03860 or ssob:DK181_06210 | -
DIHYDLIPACETRANS-RXN | Dihydrolipoamide + Acetyl-CoA <=> S-Acetyldihydrolipoamide + CoA | cytosol | 2.3.1.12 | ssob:DK181_07160 or ptv:AA957_02335 | -
2-(alpha-Hydroxyethyl)thiamine diphosphate:lipoamide | Lipoamide + 2-Hydroxyethyl-ThPP <=> TPP + S-Acetyldihydrolipoamide | cytosol | 1.2.4.1 | ssob:DK181_07165 or ssob:DK181_07170 | -
pyruvate dehydrogenase E1 component alpha subunit | Pyruvate + TPP + H+ => 2-Hydroxyethyl-ThPP + CO2 | cytosol | 1.2.4.1, 2.2.1.6, 4.1.1.1 | ssob:DK181_07165 or ssob:DK181_01080 or ssob:DK181_04290 or ssob:DK181_01075 or ssob:DK181_07170 | -
ALCOHOL-DEHYDROG-RXN | Ethanol + NAD <=> NADH + H+ + Acetaldehyde | cytosol | 1.1.1.1, 1.1.1.71 | ssob:DK181_09385 or smu:SMU_1867c or esi:Exig_1536 or lpt:zj316_0295 or sca:SCA_2269 | -
Aldehyde Dehydrogenase, Putative (Aldh) | H2O + NAD + Acetaldehyde <=> NADH + Acetate + 2 H+ | cytosol | 1.2.1.3, 1.2.1.5 | sld:T261_0279 | -
ATP:oxaloacetate carboxy-lyase (transphosphorylating) | Oxaloacetate + ATP <=> ADP + CO2 + Phosphoenolpyruvate | cytosol | 4.1.1.49 | ssob:DK181_08405 | -
ATP:pyruvate 2-O-phosphotransferase | ADP + Phosphoenolpyruvate + H+ <=> ATP + Pyruvate | cytosol | 2.7.1.40 | ssob:DK181_04080 | -
(S)-Lactate:NAD+ oxidoreductase | NAD + L-Lactate <=> NADH + Pyruvate + H+ | cytosol | 1.1.1.27 | ssob:DK181_05760 or ssob:DK181_06235 | -
14-3-2-protein | 2-Phospho-D-glycerate <=> H2O + Phosphoenolpyruvate | cytosol | 4.2.1.11 | ssob:DK181_06525 or pfla:Pflav_081640 | -
Aldose 1-epimerase | D-Glucose <=> beta-D-Glucose | cytosol | 5.1.3.3 | pchi:PC41400_10650 or ssv:SSU98_0443 | -
Enzyme N6-(Dihydrolipoyl)Lysine:Nad+ Oxidoreductase; Dihydrolipoyl Dehydrogenase | Dihydrolipoamide-E + NAD <=> Enzyme N6-(lipoyl)lysine + NADH + H+ | cytosol | 1.8.1.4 | ssob:DK181_07155 | -
ATP:alpha-D-glucose 6-phosphotransferase | ATP + ALPHA-D-GLUCOSE <=> ADP + H+ + 6-O-phosphonato-alpha-D-glucopyranose | cytosol | 2.7.1.1, 2.7.1.2 | lcr:LCRIS_00900 or ssob:DK181_08020 | -
RXN-6182 | 6-O-phosphonato-alpha-D-glucopyranose <=> 6-O-phosphonato-beta-D-fructofuranose | cytosol | 5.3.1.9 | ssob:DK181_09755 or erd:G7062_03030 | -
6-phosphofructokinase | ATP + 6-O-phosphonato-beta-D-fructofuranose <=> ADP + H+ + 1,6-di-O-phosphonato-beta-D-fructofuranose | cytosol | 2.7.1.11 | ssob:DK181_04075 | -
1,6-Diphosphofructose aldolase | 1,6-di-O-phosphonato-beta-D-fructofuranose <=> Glycerone-phosphate + Glyceraldehyde3-phosphate | cytosol | 4.1.2.13 | ssob:DK181_09700 or ssob:DK181_01055 | -
Triosephosphate Isomerase | Glyceraldehyde3-phosphate <=> Glycerone-phosphate | cytosol | 5.3.1.1 | ssob:DK181_03410 | -
3-phosphoglyceraldehyde dehydrogenase | NAD + Phosphate + Glyceraldehyde3-phosphate <=> NADH + H+ + 1,3-Bisphospho-D-glycerate | cytosol | 1.2.1.12, 1.2.1.59 | ssob:DK181_01540 | -
3-PGK | ATP + 3-Phosphoglycerate <=> ADP + 1,3-Bisphospho-D-glycerate | cytosol | 2.7.2.3 | dsd:GD606_04755 or ssob:DK181_01550 | -
D-glyceraldehyde 3-phosphate:NADP+ oxidoreductase | H2O + NADP + Glyceraldehyde3-phosphate <=> NADPH + 2 H+ + 3-Phosphoglycerate | cytosol | 1.2.1.9 | ssob:DK181_03395 | -
2-Phospho-D-glycerate 2,3-phosphomutase | 3-Phosphoglycerate <=> 2-Phospho-D-glycerate | cytosol | 5.4.2.1, 5.4.2.11, 5.4.2.12 | mmk:MU9_1409 or ssob:DK181_07275 | -

Genes: sof:NCTC11214_02786, ssob:DK181_04990, ppq:PPSQR21_041990, ssob:DK181_05270, salx:SALLE_v1c03860, ssob:DK181_06210, ssob:DK181_04080, ssob:DK181_09700, ssob:DK181_01055, ssob:DK181_07160, ptv:AA957_02335, ssob:DK181_09385, smu:SMU_1867c, esi:Exig_1536, lpt:zj316_0295, sca:SCA_2269, ssob:DK181_09755, erd:G7062_03030, ssob:DK181_08405, sld:T261_0279, ssob:DK181_04075, ssob:DK181_05760, ssob:DK181_06235, pchi:PC41400_10650, ssv:SSU98_0443, ssob:DK181_03410, ssob:DK181_07155, ssob:DK181_07165, ssob:DK181_01080, ssob:DK181_04290, ssob:DK181_01075, ssob:DK181_07170, lcr:LCRIS_00900, ssob:DK181_08020, mmk:MU9_1409, ssob:DK181_07275, ssob:DK181_06525, pfla:Pflav_081640, dsd:GD606_04755, ssob:DK181_01550, ssob:DK181_01540, ssob:DK181_03395